Pathway: Metabolic pathways - Mycobacterium tuberculosis Beijing/NITR203 (part 7 of 8)
KEGG pathway mtj01100
Organism: Mycobacterium tuberculosis Beijing/NITR203 (Prokaryotes > Bacteria > Actinomycetota > Mycobacterium)
Genes are placed on KEGG's reference pathway by orthology. The organism may not use every step.

Further reactions
  Hydroxyproline <=> L-1-Pyrroline-3-hydroxy-5-carboxylate. Hydroxyproline + NADP+ <=> L-1-Pyrroline-3-hydroxy-5-carboxylate + NADPH + H+ (R03293, EC 1.5.1.2). Catalysed by pyrroline-5-carboxylate reductase: J112_02670.
  alpha-D-Ribose 1-phosphate <=> D-Ribose 5-phosphate (R01057, EC 5.4.2.2). Catalysed by phosphoglucomutase: J112_16435.
  UMP <=> UTP. UTP + H2O <=> UMP + Diphosphate (R00662, EC 3.6.1.9, 3.6.1.-). Catalysed by nucleoside triphosphate diphosphatase: J112_05505; nucleoside triphosphate pyrophosphatase: J112_17640.
  UMP <=> Uracil. UMP + Diphosphate <=> Uracil + 5-Phospho-alpha-D-ribose 1-diphosphate (R00966, EC 2.4.2.9). Catalysed by uracil phosphoribosyltransferase: upp (J112_17775); pyrimidine operon attenuation protein / uracil phosphoribosyltransferase: J112_07430.
  Thiamin diphosphate <=> Thiamin monophosphate. Thiamin diphosphate + H2O <=> Thiamin monophosphate + Orthophosphate (R00615, EC 3.6.1.-). Catalysed by ribosome biogenesis GTPase / thiamine phosphate phosphatase: J112_17355.
  Thiamin diphosphate <=> Thiamin triphosphate. Thiamin diphosphate + ADP <=> Thiamin triphosphate + AMP (R11319, EC 2.7.4.3). Catalysed by adenylate kinase: adk.
  1-Phosphatidyl-D-myo-inositol <=> Inositol 1-phosphate. 1-Phosphatidyl-D-myo-inositol + H2O <=> Inositol 1-phosphate + 1,2-Diacyl-sn-glycerol (R03332, EC 3.1.4.3). Catalysed by phospholipase C: J112_09375, J112_12600, J112_12605, J112_12615.
  Inositol 1-phosphate <=> myo-Inositol. Inositol 1-phosphate + H2O <=> myo-Inositol + Orthophosphate (R01185, EC 3.1.3.25). Catalysed by myo-inositol-1(or 4)-monophosphatase: J112_08590, J112_14475.
  1-Phosphatidyl-D-myo-inositol <=> Phosphatidyl-myo-inositol monomannoside. GDP-D-mannose + 1-Phosphatidyl-D-myo-inositol <=> GDP + Phosphatidyl-myo-inositol monomannoside (R12038, EC 2.4.1.345). Catalysed by phosphatidyl-myo-inositol alpha-mannosyltransferase: J112_14005.
  Phosphatidyl-myo-inositol monomannoside <=> Triacylated phosphatidyl-myo-inositol monomannoside. Acyl-CoA + Phosphatidyl-myo-inositol monomannoside <=> CoA + Triacylated phosphatidyl-myo-inositol monomannoside (R12039, EC 2.3.1.265). Catalysed by phosphatidylinositol dimannoside acyltransferase: J112_14010.
  Triacylated phosphatidyl-myo-inositol monomannoside <=> Triacylated phosphatidyl-myo-inositol dimannoside. GDP-D-mannose + Triacylated phosphatidyl-myo-inositol monomannoside <=> GDP + Triacylated phosphatidyl-myo-inositol dimannoside (R12041, EC 2.4.1.346). Catalysed by phosphatidyl-myo-inositol dimannoside synthase: J112_11735.
  Phosphatidyl-myo-inositol monomannoside <=> Phosphatidyl-myo-inositol dimannoside. GDP-D-mannose + Phosphatidyl-myo-inositol monomannoside <=> GDP + Phosphatidyl-myo-inositol dimannoside (R12040, EC 2.4.1.346). Catalysed by phosphatidyl-myo-inositol dimannoside synthase: J112_11735.
  Phosphatidyl-myo-inositol dimannoside <=> Triacylated phosphatidyl-myo-inositol dimannoside. Acyl-CoA + Phosphatidyl-myo-inositol dimannoside <=> CoA + Triacylated phosphatidyl-myo-inositol dimannoside (R12042, EC 2.3.1.265). Catalysed by phosphatidylinositol dimannoside acyltransferase: J112_14010.
  2-Polyprenyl-6-methoxy-1,4-benzoquinone <=> 2-Polyprenyl-3-methyl-6-methoxy-1,4-benzoquinone. 2-Polyprenyl-6-methoxy-1,4-benzoquinone + S-Adenosyl-L-methionine <=> 2-Polyprenyl-3-methyl-6-methoxy-1,4-benzoquinone + S-Adenosyl-L-homocysteine (R08774). Catalysed by demethylmenaquinone methyltransferase / 2-methoxy-6-polyprenyl-1,4-benzoquinol methylase: ubiE.
  Links Ubiquinol and Ubiquinone. 2 Ubiquinol + Oxygen + 4 H+ <=> 2 Ubiquinone + 2 H2O + 4 H+ (R11325, EC 7.1.1.7). Catalysed by cytochrome bd ubiquinol oxidase subunit I: J112_08685; cytochrome bd ubiquinol oxidase subunit II: J112_08680.
  L-Homocysteine <=> L-Methionine. S-Methyl-L-methionine + L-Homocysteine <=> 2 L-Methionine (R11063, EC 2.1.1.10). Catalysed by homocysteine S-methyltransferase: mmuM (J112_13190).
  UDP-N-acetylmuramoyl-L-alanyl-gamma-D-glutamyl-meso-2,6-diaminopimelate <=> UDP-N-acetylmuramoyl-L-alanyl-D-glutamyl-6-carboxy-L-lysyl-D-alanyl-D-alanine. ATP + UDP-N-acetylmuramoyl-L-alanyl-gamma-D-glutamyl-meso-2,6-diaminopimelate + D-Alanyl-D-alanine <=> ADP + Orthophosphate + UDP-N-acetylmuramoyl-L-alanyl-D-glutamyl-6-carboxy-L-lysyl-D-alanyl-D-alanine (R04617, EC 6.3.2.10). Catalysed by UDP-N-acetylmuramoyl-tripeptide--D-alanyl-D-alanine ligase: J112_11560.
  UDP-N-acetylmuramoyl-L-alanyl-D-glutamyl-6-carboxy-L-lysyl-D-alanyl-D-alanine <=> Undecaprenyl-diphospho-N-acetylmuramoyl-L-alanyl-D-glutamyl-meso-2,6-diaminopimeloyl-D-alanyl-D-alanine. UDP-N-acetylmuramoyl-L-alanyl-D-glutamyl-6-carboxy-L-lysyl-D-alanyl-D-alanine + di-trans,poly-cis-Undecaprenyl phosphate <=> UMP + Undecaprenyl-diphospho-N-acetylmuramoyl-L-alanyl-D-glutamyl-meso-2,6-diaminopimeloyl-D-alanyl-D-alanine (R05630, EC 2.7.8.13). Catalysed by phospho-N-acetylmuramoyl-pentapeptide-transferase: mraY (J112_11555).
  Undecaprenyl-diphospho-N-acetylmuramoyl-L-alanyl-D-glutamyl-meso-2,6-diaminopimeloyl-D-alanyl-D-alanine <=> Undecaprenyl-diphospho-N-acetylmuramoyl-(N-acetylglucosamine)-L-alanyl-D-glutamyl-meso-2,6-diaminopimeloyl-D-alanyl-D-alanine. Undecaprenyl-diphospho-N-acetylmuramoyl-L-alanyl-D-glutamyl-meso-2,6-diaminopimeloyl-D-alanyl-D-alanine + UDP-N-acetyl-alpha-D-glucosamine <=> Undecaprenyl-diphospho-N-acetylmuramoyl-(N-acetylglucosamine)-L-alanyl-D-glutamyl-meso-2,6-diaminopimeloyl-D-alanyl-D-alanine + UDP (R05032, EC 2.4.1.227). Catalysed by UDP-N-acetylglucosamine--N-acetylmuramyl-(pentapeptide) pyrophosphoryl-undecaprenol N-acetylglucosamine transferase: murG (J112_11540).
  UDP-glucose <=> D-Glucose 1-phosphate. UDP-glucose + H2O <=> UMP + D-Glucose 1-phosphate (R00287, EC 3.6.1.9). Catalysed by nucleoside triphosphate diphosphatase: J112_05505.
  Sucrose <=> D-Glucose + D-Fructose. Sucrose + H2O <=> D-Fructose + D-Glucose (R00801, EC 3.2.1.20). Catalysed by alpha-glucosidase: J112_13260.
  alpha,alpha-Trehalose <=> D-Glucose. alpha,alpha-Trehalose + H2O <=> 2 D-Glucose (R00010, EC 3.2.1.28). Catalysed by alpha,alpha-trehalase: J112_10730; alpha,alpha-trehalase: J112_12890.
  UDP-glucose <=> alpha,alpha'-Trehalose 6-phosphate. UDP-glucose + alpha-D-Glucose 6-phosphate <=> UDP + alpha,alpha'-Trehalose 6-phosphate (R02737, EC 2.4.1.15). Catalysed by trehalose 6-phosphate synthase: J112_18765.
  alpha,alpha'-Trehalose 6-phosphate <=> alpha,alpha-Trehalose. alpha,alpha'-Trehalose 6-phosphate + H2O <=> alpha,alpha-Trehalose + Orthophosphate (R02778, EC 3.1.3.12). Catalysed by trehalose 6-phosphate phosphatase: J112_18145.
  Cellobiose <=> D-Glucose. Cellobiose + H2O <=> 2 D-Glucose (R00306, EC 3.2.1.21). Catalysed by beta-glucosidase: J112_01025.
  Cellulose <=> Cellodextrin. Cellulose + H2O <=> Cellulose + Cellodextrin (R11307, EC 3.2.1.4). Catalysed by endoglucanase: J112_00325, J112_05885.
  Cellodextrin <=> Cellobiose. Cellodextrin + (n-2) H2O <=> (n-2) D-Glucose + Cellobiose (R02887, EC 3.2.1.21). Catalysed by beta-glucosidase: J112_01025.
  Cellodextrin <=> Cellobiose (R11308, EC 3.2.1.4). Catalysed by endoglucanase: J112_00325, J112_05885.
  beta-D-Glucoside <=> D-Glucose. beta-D-Glucoside + H2O <=> D-Glucose + ROH (R03527, EC 3.2.1.21). Catalysed by beta-glucosidase: J112_01025.
  D-Glucuronolactone <=> D-Glucarate. D-Glucuronolactone + NAD+ + 2 H2O <=> D-Glucarate + NADH + H+ (R02957, EC 1.2.1.3). Catalysed by aldehyde dehydrogenase (NAD+): J112_00805, J112_01215, J112_04130.
  O-Succinyl-L-homoserine <=> 2-Oxobutanoate. O-Succinyl-L-homoserine + H2O <=> 2-Oxobutanoate + Succinate + Ammonia (R00999, EC 2.5.1.48). Catalysed by cystathionine gamma-synthase: J112_05825.
  O-Succinyl-L-homoserine <=> L-Homocysteine. O-Succinyl-L-homoserine + Hydrogen sulfide <=> L-Homocysteine + Succinate (R01288, EC 2.5.1.48, 2.5.1.-). Catalysed by cystathionine gamma-synthase: J112_05825; O-succinylhomoserine sulfhydrylase: J112_02090.
  Indole-3-acetaldehyde <=> Indole-3-acetate. Indole-3-acetaldehyde + NAD+ + H2O <=> Indole-3-acetate + NADH + H+ (R02678, EC 1.2.1.3). Catalysed by aldehyde dehydrogenase (NAD+): J112_00805, J112_01215, J112_04130.
  (Indol-3-yl)acetamide <=> Indole-3-acetate. (Indol-3-yl)acetamide + H2O <=> Indole-3-acetate + Ammonia (R03096, EC 3.5.1.4). Catalysed by amidase: J112_06800, J112_12680, J112_15465, J112_17020, J112_18165.
  3-Hydroxyanthranilate <=> Cinnavalininate. 2 3-Hydroxyanthranilate + 4 Oxygen <=> Cinnavalininate + 2 Superoxide + 2 Hydrogen peroxide + 2 H+ (R02670, EC 1.11.1.21). Catalysed by catalase-peroxidase: J112_10170.
  Nicotinate D-ribonucleotide <=> Nicotinate. Nicotinate D-ribonucleotide + Diphosphate + ADP + Orthophosphate <=> Nicotinate + 5-Phospho-alpha-D-ribose 1-diphosphate + ATP + H2O + H+ (R01724, EC 6.3.4.21). Catalysed by nicotinate phosphoribosyltransferase: J112_03075, J112_07175.
  Nicotinate <=> Nicotinamide. Nicotinamide + H2O <=> Nicotinate + Ammonia (R01268, EC 3.5.1.19). Catalysed by nicotinamidase/pyrazinamidase: J112_10930.
  Nicotinate D-ribonucleotide <=> Deamino-NAD+. Deamino-NAD+ + H2O <=> AMP + Nicotinate D-ribonucleotide (R03004, EC 3.6.1.22, 3.6.1.9). Catalysed by NAD+ diphosphatase: nudC (J112_17170); nucleoside triphosphate diphosphatase: J112_05505.
  Nicotinate D-ribonucleoside <=> Nicotinate. Nicotinate D-ribonucleoside + Orthophosphate <=> Nicotinate + alpha-D-Ribose 1-phosphate + H+ (R02295, EC 2.4.2.1). Catalysed by purine-nucleoside phosphorylase: J112_17765.
  NAD+ <=> NADP+. ATP + NAD+ <=> ADP + NADP+ (R00104, EC 2.7.1.23). Catalysed by NAD+ kinase: ppnK (J112_09045).
  NAD+ <=> NADP+. NADPH + NAD+ <=> NADP+ + NADH (R00112, EC 1.6.1.1). Catalysed by NAD(P) transhydrogenase: J112_14535.
  NAD+ <=> Nicotinamide. NAD+ + Histone N6-acetyl-L-lysine + H2O <=> Nicotinamide + Histone-L-lysine + O-Acetyl-ADP-ribose + H+ (R10633, EC 2.3.1.286). Catalysed by NAD-dependent protein deacetylase/lipoamidase: J112_06215.
  NAD+ <=> Nicotinamide. NAD+ + Protein N6-acetyl-L-lysine + H2O <=> Nicotinamide + Protein lysine + O-Acetyl-ADP-ribose + H+ (R10634, EC 2.3.1.286). Catalysed by NAD-dependent protein deacetylase/lipoamidase: J112_06215.
  NAD+ <=> NADP+. NADPH + NAD+ + H+ <=> NADP+ + NADH + H+ (R13176, EC 7.1.1.1). Catalysed by proton-translocating NAD(P)+ transhydrogenase subunit alpha: J112_00860, J112_00865; proton-translocating NAD(P)+ transhydrogenase subunit beta: J112_00870.
  dGDP <=> dGTP. dGTP + Pyruvate <=> dGDP + Phosphoenolpyruvate (R01858, EC 2.7.1.40). Catalysed by pyruvate kinase: J112_08655.
  dGDP <=> dGMP. ATP + dGMP <=> ADP + dGDP (R02090, EC 2.7.4.8). Catalysed by guanylate kinase: gmk.
  dCDP <=> dCMP. ATP + dCMP <=> ADP + dCDP (R01665, EC 2.7.4.25). Catalysed by CMP/dCMP kinase: cmk.
  Links Enzyme N6-(lipoyl)lysine + 4-Methyl-2-oxopentanoate and [Dihydrolipoyllysine-residue (2-methylpropanoyl)transferase] S-(3-methylbutanoyl)dihydrolipoyllysine. 4-Methyl-2-oxopentanoate + Enzyme N6-(lipoyl)lysine <=> [Dihydrolipoyllysine-residue (2-methylpropanoyl)transferase] S-(3-methylbutanoyl)dihydrolipoyllysine + CO2 (R01702, EC 1.2.4.4). Catalysed by 2-oxoisovalerate dehydrogenase E1 component subunit alpha: J112_13395; 2-oxoisovalerate dehydrogenase E1 component subunit beta: J112_13390.
  L-Alanine <=> Pyruvate. L-Alanine + NAD+ + H2O <=> Pyruvate + Ammonia + NADH + H+ (R00396, EC 1.4.1.1). Catalysed by alanine dehydrogenase: J112_14885.
  L-Alanine <=> D-Alanine (R00401, EC 5.1.1.1). Catalysed by alanine racemase: alr (J112_18415).
  Formyl-CoA <=> Oxalyl-CoA. Oxalyl-CoA <=> Formyl-CoA + CO2 (R01908, EC 4.1.1.8). Catalysed by oxalyl-CoA decarboxylase: J112_00655.
  L-Citrulline <=> L-Arginine. L-Arginine + H2O <=> L-Citrulline + Ammonia (R00552, EC 3.5.3.6). Catalysed by arginine deiminase: J112_05410.
  4-Guanidinobutanamide <=> 4-Guanidinobutanoate. 4-Guanidinobutanamide + H2O <=> 4-Guanidinobutanoate + Ammonia (R03180, EC 3.5.1.4). Catalysed by amidase: J112_06800, J112_12680, J112_15465, J112_17020, J112_18165.
  D-Arginine <=> 5-Guanidino-2-oxopentanoate. D-Arginine + H2O + Oxygen <=> 5-Guanidino-2-oxopentanoate + Ammonia + Hydrogen peroxide (R02923, EC 1.4.3.3). Catalysed by D-amino-acid oxidase: J112_10150.
  Indole <=> L-Tryptophan. L-Serine + Indole <=> L-Tryptophan + H2O (R00674, EC 4.2.1.20). Catalysed by tryptophan synthase alpha chain: trpA; tryptophan synthase beta chain: J112_08630.
  Pyridoxal phosphate <=> Pyridoxamine phosphate. Pyridoxamine phosphate + H2O + Oxygen <=> Pyridoxal phosphate + Ammonia + Hydrogen peroxide (R00277, EC 1.4.3.5). Catalysed by pyridoxamine 5'-phosphate oxidase: J112_13985.
  O-Phospho-L-serine <=> L-Cysteine. O-Phospho-L-serine + Hydrogen sulfide <=> L-Cysteine + Orthophosphate (R07274, EC 2.5.1.47). Catalysed by cysteine synthase: J112_12525, J112_19800.
  O-Phospho-L-serine <=> S-Sulfo-L-cysteine. O-Phospho-L-serine + Thiosulfate <=> S-Sulfo-L-cysteine + Orthophosphate (R12092, EC 2.8.5.1). Catalysed by S-sulfo-L-cysteine synthase (3-phospho-L-serine-dependent): J112_04555.
  Tryptamine <=> Indole-3-acetaldehyde. Tryptamine + H2O + Oxygen <=> Indole-3-acetaldehyde + Ammonia + Hydrogen peroxide (R02173, EC 1.4.3.4). Catalysed by monoamine oxidase: J112_16995.
  Androstenedione <=> Androsta-1,4-diene-3,17-dione. Androstenedione + Acceptor <=> Androsta-1,4-diene-3,17-dione + Reduced acceptor (R09884, EC 1.3.99.4). Catalysed by 3-oxosteroid 1-dehydrogenase: J112_19045.
  Androsta-1,4-diene-3,17-dione <=> 9alpha-Hydroxyandrosta-1,4-diene-3,17-dione. Androsta-1,4-diene-3,17-dione + 2 Reduced ferredoxin + 2 H+ + Oxygen <=> 9alpha-Hydroxyandrosta-1,4-diene-3,17-dione + 2 Oxidized ferredoxin + H2O (R09860, EC 1.14.15.30). Catalysed by 3-ketosteroid 9alpha-monooxygenase subunit A: J112_18980; 3-ketosteroid 9alpha-monooxygenase subunit B: J112_19230.
  3-Hydroxy-9,10-secoandrosta-1,3,5(10)-triene-9,17-dione <=> 3,4-Dihydroxy-9,10-secoandrosta-1,3,5(10)-triene-9,17-dione. 3-Hydroxy-9,10-secoandrosta-1,3,5(10)-triene-9,17-dione + Reduced FMN + Oxygen <=> 3,4-Dihydroxy-9,10-secoandrosta-1,3,5(10)-triene-9,17-dione + FMN + H2O (R09819, EC 1.14.14.12). Catalysed by 3-hydroxy-9,10-secoandrosta-1,3,5(10)-triene-9,17-dione monooxygenase: J112_19225; 3-hydroxy-9,10-secoandrosta-1,3,5(10)-triene-9,17-dione monooxygenase reductase component: J112_19210.
  3,4-Dihydroxy-9,10-secoandrosta-1,3,5(10)-triene-9,17-dione <=> 3-Hydroxy-5,9,17-trioxo-4,5:9,10-disecoandrosta-1(10),2-dien-4-oate. 3,4-Dihydroxy-9,10-secoandrosta-1,3,5(10)-triene-9,17-dione + Oxygen <=> 3-Hydroxy-5,9,17-trioxo-4,5:9,10-disecoandrosta-1(10),2-dien-4-oate (R04597, EC 1.13.11.25). Catalysed by 3,4-dihydroxy-9,10-secoandrosta-1,3,5(10)-triene-9,17-dione 4,5-dioxygenase: J112_19215.
  3-Hydroxy-5,9,17-trioxo-4,5:9,10-disecoandrosta-1(10),2-dien-4-oate <=> 3-[(3aS,4S,7aS)-7a-Methyl-1,5-dioxo-octahydro-1H-inden-4-yl]propanoate. 3-Hydroxy-5,9,17-trioxo-4,5:9,10-disecoandrosta-1(10),2-dien-4-oate + H2O <=> 3-[(3aS,4S,7aS)-7a-Methyl-1,5-dioxo-octahydro-1H-inden-4-yl]propanoate + (2Z,4Z)-2-Hydroxyhexa-2,4-dienoate (R09883, EC 3.7.1.17). Catalysed by 4,5:9,10-diseco-3-hydroxy-5,9,17-trioxoandrosta-1(10),2-diene-4-oate hydrolase: J112_19220.
  3-[(3aS,4S,7aS)-7a-Methyl-1,5-dioxo-octahydro-1H-inden-4-yl]propanoate <=> 3-[(3aS,4S,7aS)-7a-Methyl-1,5-dioxo-octahydro-1H-inden-4-yl]propanoyl-CoA. ATP + 3-[(3aS,4S,7aS)-7a-Methyl-1,5-dioxo-octahydro-1H-inden-4-yl]propanoate + CoA <=> AMP + Diphosphate + 3-[(3aS,4S,7aS)-7a-Methyl-1,5-dioxo-octahydro-1H-inden-4-yl]propanoyl-CoA (R10769, EC 6.2.1.41). Catalysed by HIP---CoA ligase: J112_19175.
  Thymine <=> Thymidine. Thymidine + Orthophosphate <=> Thymine + 2-Deoxy-D-ribose 1-phosphate (R01570, EC 2.4.2.4). Catalysed by thymidine phosphorylase: deoA (J112_17810).
  dTTP <=> dTMP. dTTP + H2O <=> dTMP + Diphosphate (R11323, EC 3.6.1.9, 3.6.1.-). Catalysed by nucleoside triphosphate diphosphatase: J112_05505; nucleoside triphosphate pyrophosphatase: J112_17640.
  7,8-Diaminononanoate <=> 8-Amino-7-(carboxyamino)nonanoate. 7,8-Diaminononanoate + CO2 <=> 8-Amino-7-(carboxyamino)nonanoate (R12933, EC 6.3.3.3). Catalysed by dethiobiotin synthetase: bioD.
  3-Hydroxypimeloyl-CoA <=> 3-Oxopimeloyl-CoA. 3-Hydroxypimeloyl-CoA + NAD+ <=> 3-Oxopimeloyl-CoA + NADH + H+ (R05305, EC 1.1.1.35). Catalysed by 3-hydroxyacyl-CoA dehydrogenase / enoyl-CoA hydratase / 3-hydroxybutyryl-CoA epimerase: J112_04625.
  3-Oxopimeloyl-CoA <=> Glutaryl-CoA. 3-Oxopimeloyl-CoA + CoA <=> Glutaryl-CoA + Acetyl-CoA (R05586, EC 2.3.1.16). Catalysed by acetyl-CoA acyltransferase: J112_14935.
  Biotin <=> Biotinyl-5'-AMP. ATP + Biotin <=> Diphosphate + Biotinyl-5'-AMP (R01074, EC 6.3.4.15). Catalysed by BirA family transcriptional regulator, biotin operon repressor / biotin---[acetyl-CoA-carboxylase] ligase: J112_17625.
  Biotinyl-5'-AMP <=> Holo-[carboxylase]. Biotinyl-5'-AMP + Apo-[carboxylase] <=> AMP + Holo-[carboxylase] (R05145, EC 6.3.4.15). Catalysed by BirA family transcriptional regulator, biotin operon repressor / biotin---[acetyl-CoA-carboxylase] ligase: J112_17625.
  Urea <=> HCO3-. Urea + 2 H2O <=> HCO3- + 2 Ammonia (R13420, EC 3.5.1.5). Catalysed by urease subunit alpha: ureC (J112_09865); urease subunit beta: ureB (J112_09860); urease subunit gamma: ureA (J112_09855).
  HCO3- <=> CO2. HCO3- + H+ <=> CO2 + H2O (R10092, EC 4.2.1.1). Catalysed by carbonic anhydrase: J112_06915, J112_17595, J112_19315.
  ADP-glucose <=> alpha-Maltose 1-phosphate. ADP-glucose + D-Glucose 1-phosphate <=> ADP + alpha-Maltose 1-phosphate (R11530, EC 2.4.1.342). Catalysed by alpha-maltose-1-phosphate synthase: J112_06535.
  alpha-Maltose 1-phosphate <=> Amylose. alpha-Maltose 1-phosphate + Amylose(n) <=> Orthophosphate + Amylose(n+2) (R09994, EC 2.4.99.16). Catalysed by starch synthase (maltosyl-transferring): J112_07160.
  Starch <=> Dextrin. Starch <=> Dextrin + Maltose (R02112, EC 3.2.1.1). Catalysed by maltose alpha-D-glucosyltransferase / alpha-amylase: J112_00695.
  Maltodextrin <=> Maltose. Maltodextrin + H2O <=> Maltose (R11262, EC 3.2.1.1). Catalysed by maltose alpha-D-glucosyltransferase / alpha-amylase: J112_00695.
  Maltose <=> D-Glucose. Maltose + H2O <=> 2 D-Glucose (R00028, EC 3.2.1.20). Catalysed by alpha-glucosidase: J112_13260.
  Maltose <=> alpha,alpha-Trehalose (R01557, EC 5.4.99.16). Catalysed by maltose alpha-D-glucosyltransferase / alpha-amylase: J112_00695.
  Maltose <=> D-Glucose. Amylose + n D-Glucose <=> n Maltose (R05196, EC 2.4.1.25). Catalysed by 4-alpha-glucanotransferase: J112_09530.
  Maltose <=> alpha-Maltose 1-phosphate. ATP + Maltose <=> ADP + alpha-Maltose 1-phosphate (R09945, EC 2.7.1.175). Catalysed by maltokinase: J112_00700.
  4a-Hydroxytetrahydrobiopterin <=> Dihydrobiopterin. 4a-Hydroxytetrahydrobiopterin <=> Dihydrobiopterin + H2O (R04734, EC 4.2.1.96). Catalysed by 4a-hydroxytetrahydrobiopterin dehydratase: phhB (J112_06270), J112_16670.
  Tetrahydrobiopterin <=> 7,8-Dihydrobiopterin. Tetrahydrobiopterin + NADP+ <=> 7,8-Dihydrobiopterin + NADPH + H+ (R11765, EC 1.5.1.3). Catalysed by dihydrofolate reductase: J112_14800.
  Naringenin <=> Naringenin 7-O-beta-D-glucoside. Naringenin 7-O-beta-D-glucoside + H2O <=> Naringenin + beta-D-Glucose (R13081, EC 3.2.1.21). Catalysed by beta-glucosidase: J112_01025.
  Tyramine <=> 4-Hydroxyphenylacetaldehyde. Tyramine + H2O + Oxygen <=> 4-Hydroxyphenylacetaldehyde + Ammonia + Hydrogen peroxide (R02382, EC 1.4.3.4). Catalysed by monoamine oxidase: J112_16995.
  Trehalose dimycolate <=> Mycolic acid. Trehalose dimycolate + H2O <=> Mycolic acid + Trehalose monomycolate (R13279). Catalysed by trehalose dimycolate hydrolase: J112_18575.
  (S)-4-Hydroxymandelonitrile <=> Dhurrin. Dhurrin + H2O <=> (S)-4-Hydroxymandelonitrile + beta-D-Glucose (R10035, EC 3.2.1.21). Catalysed by beta-glucosidase: J112_01025.
  Sphinganine <=> Dihydroceramide. Dihydroceramide + H2O <=> Fatty acid + Sphinganine (R06518, EC 3.5.1.23). Catalysed by neutral ceramidase: J112_03585.
  Phytosphingosine <=> Phytoceramide. Phytoceramide + H2O <=> Fatty acid + Phytosphingosine (R06528, EC 3.5.1.23). Catalysed by neutral ceramidase: J112_03585.
  Reduced FMN <=> Dimethylbenzimidazole. Reduced FMN + Oxygen <=> Dimethylbenzimidazole + D-Erythrose 4-phosphate + H2O (R09083, EC 1.13.11.79). Catalysed by 5,6-dimethylbenzimidazole synthase: J112_01665.
  S-(Hydroxymethyl)glutathione <=> S-Formylglutathione. S-(Hydroxymethyl)glutathione + NAD+ <=> S-Formylglutathione + NADH + H+ (R06983, EC 1.1.1.284). Catalysed by S-(hydroxymethyl)glutathione dehydrogenase / alcohol dehydrogenase: J112_04095.
  Molybdoenzyme molybdenum cofactor <=> Guanylyl molybdenum cofactor. Molybdoenzyme molybdenum cofactor + GTP <=> Guanylyl molybdenum cofactor + Diphosphate (R11581, EC 2.7.7.77). Catalysed by molybdenum cofactor guanylyltransferase: J112_13165.
  Molybdoenzyme molybdenum cofactor <=> Cytidylyl molybdenum cofactor. Molybdoenzyme molybdenum cofactor + CTP <=> Cytidylyl molybdenum cofactor + Diphosphate (R11582, EC 2.7.7.76). Catalysed by molybdenum cofactor cytidylyltransferase: J112_01855, J112_01990.
  Dopamine <=> 3,4-Dihydroxyphenylacetaldehyde. Dopamine + H2O + Oxygen <=> 3,4-Dihydroxyphenylacetaldehyde + Ammonia + Hydrogen peroxide (R04300, EC 1.4.3.4). Catalysed by monoamine oxidase: J112_16995.
  Dopamine <=> 3-Methoxytyramine. S-Adenosyl-L-methionine + Dopamine <=> S-Adenosyl-L-homocysteine + 3-Methoxytyramine (R04301, EC 2.1.1.6). Catalysed by catechol O-methyltransferase: J112_09085.
  3-Methoxytyramine <=> 3-Methoxy-4-hydroxyphenylacetaldehyde. 3-Methoxytyramine + H2O + Oxygen <=> 3-Methoxy-4-hydroxyphenylacetaldehyde + Hydrogen peroxide + Ammonia (R04890, EC 1.4.3.4). Catalysed by monoamine oxidase: J112_16995.
  Homovanillate <=> 3,4-Dihydroxyphenylacetate. S-Adenosyl-L-methionine + 3,4-Dihydroxyphenylacetate <=> S-Adenosyl-L-homocysteine + Homovanillate (R03304, EC 2.1.1.6). Catalysed by catechol O-methyltransferase: J112_09085.
  Propanoate <=> Propanoyl-CoA. ATP + Propanoate + CoA <=> AMP + Diphosphate + Propanoyl-CoA (R00925, EC 6.2.1.1). Catalysed by acetyl-CoA synthetase: J112_19710.
  Propanoate <=> Propanoyl phosphate. ATP + Propanoate <=> ADP + Propanoyl phosphate (R01353, EC 2.7.2.1). Catalysed by acetate kinase: J112_02180.
  D-Tagatose 6-phosphate <=> D-Tagatose 1,6-bisphosphate. D-Tagatose 6-phosphate + ATP <=> D-Tagatose 1,6-bisphosphate + ADP (R03236, EC 2.7.1.11). Catalysed by 6-phosphofructokinase 2: J112_10860; ATP-dependent phosphofructokinase / diphosphate-dependent phosphofructokinase: J112_16115.
  D-Tagatose 6-phosphate <=> D-Tagatose 1,6-bisphosphate. CTP + D-Tagatose 6-phosphate <=> CDP + D-Tagatose 1,6-bisphosphate (R03237, EC 2.7.1.11). Catalysed by 6-phosphofructokinase 2: J112_10860.
  D-Tagatose 6-phosphate <=> D-Tagatose 1,6-bisphosphate. UTP + D-Tagatose 6-phosphate <=> UDP + D-Tagatose 1,6-bisphosphate (R03238, EC 2.7.1.11). Catalysed by 6-phosphofructokinase 2: J112_10860.
  D-Tagatose 6-phosphate <=> D-Tagatose 1,6-bisphosphate. ITP + D-Tagatose 6-phosphate <=> IDP + D-Tagatose 1,6-bisphosphate (R03239, EC 2.7.1.11). Catalysed by 6-phosphofructokinase 2: J112_10860.
  myo-Inositol 4-phosphate <=> myo-Inositol. myo-Inositol 4-phosphate + H2O <=> myo-Inositol + Orthophosphate (R01186, EC 3.1.3.25). Catalysed by myo-inositol-1(or 4)-monophosphatase: J112_08590, J112_14475.
  4-Aminobutyraldehyde <=> 4-Aminobutanoate. 4-Aminobutyraldehyde + NADP+ + H2O <=> 4-Aminobutanoate + NADPH + H+ (R01986, EC 1.2.1.3). Catalysed by aldehyde dehydrogenase (NAD+): J112_00805, J112_01215, J112_04130.
  4-Aminobutyraldehyde <=> 4-Aminobutanoate. 4-Aminobutyraldehyde + NAD+ + H2O <=> 4-Aminobutanoate + NADH + H+ (R02549, EC 1.2.1.3). Catalysed by aldehyde dehydrogenase (NAD+): J112_00805, J112_01215, J112_04130.
  L-Noradrenaline <=> 3,4-Dihydroxymandelaldehyde. L-Noradrenaline + H2O + Oxygen <=> 3,4-Dihydroxymandelaldehyde + Ammonia + Hydrogen peroxide (R02532, EC 1.4.3.4). Catalysed by monoamine oxidase: J112_16995.
  3,4-Dihydroxymandelaldehyde <=> L-Adrenaline. L-Adrenaline + H2O + Oxygen <=> 3,4-Dihydroxymandelaldehyde + Methylamine + Hydrogen peroxide (R02919, EC 1.4.3.4). Catalysed by monoamine oxidase: J112_16995.
  L-Adrenaline <=> L-Metanephrine. S-Adenosyl-L-methionine + L-Adrenaline <=> S-Adenosyl-L-homocysteine + L-Metanephrine (R02920, EC 2.1.1.6). Catalysed by catechol O-methyltransferase: J112_09085.
  L-Metanephrine <=> 3-Methoxy-4-hydroxyphenylglycolaldehyde. L-Metanephrine + H2O + Oxygen <=> 3-Methoxy-4-hydroxyphenylglycolaldehyde + Hydrogen peroxide + Methylamine (R04894, EC 1.4.3.4). Catalysed by monoamine oxidase: J112_16995.
  3,4-Dihydroxymandelaldehyde <=> 3,4-Dihydroxyphenylethyleneglycol. 3,4-Dihydroxyphenylethyleneglycol + NAD+ <=> 3,4-Dihydroxymandelaldehyde + NADH + H+ (R04880, EC 1.1.1.1). Catalysed by alcohol dehydrogenase: J112_00905, J112_08215; S-(hydroxymethyl)glutathione dehydrogenase / alcohol dehydrogenase: J112_04095; alcohol dehydrogenase, propanol-preferring: J112_09925.
  3,4-Dihydroxyphenylethyleneglycol <=> 3-Methoxy-4-hydroxyphenylethyleneglycol. S-Adenosyl-L-methionine + 3,4-Dihydroxyphenylethyleneglycol <=> S-Adenosyl-L-homocysteine + 3-Methoxy-4-hydroxyphenylethyleneglycol (R04881, EC 2.1.1.6). Catalysed by catechol O-methyltransferase: J112_09085.
  3,4-Dihydroxymandelate <=> 3-Methoxy-4-hydroxymandelate. S-Adenosyl-L-methionine + 3,4-Dihydroxymandelate <=> S-Adenosyl-L-homocysteine + 3-Methoxy-4-hydroxymandelate (R04887, EC 2.1.1.6). Catalysed by catechol O-methyltransferase: J112_09085.
  L-Noradrenaline <=> L-Normetanephrine. S-Adenosyl-L-methionine + L-Noradrenaline <=> S-Adenosyl-L-homocysteine + L-Normetanephrine (R02534, EC 2.1.1.6). Catalysed by catechol O-methyltransferase: J112_09085.
  L-Normetanephrine <=> 3-Methoxy-4-hydroxyphenylglycolaldehyde. L-Normetanephrine + H2O + Oxygen <=> 3-Methoxy-4-hydroxyphenylglycolaldehyde + Ammonia + Hydrogen peroxide (R04893, EC 1.4.3.4). Catalysed by monoamine oxidase: J112_16995.
  L-Glutamate 5-semialdehyde <=> L-Glutamate. L-Glutamate 5-semialdehyde + NAD+ + H2O <=> L-Glutamate + NADH + H+ (R00245, EC 1.2.1.88). Catalysed by 1-pyrroline-5-carboxylate dehydrogenase: J112_06410.
  3'-Phosphoadenylyl sulfate <=> Adenylyl sulfate. 3'-Phosphoadenylyl sulfate + H2O <=> Adenylyl sulfate + Orthophosphate (R00508, EC 3.1.3.7). Catalysed by 3'(2'), 5'-bisphosphate nucleotidase: J112_11415; bifunctional oligoribonuclease and PAP phosphatase NrnA: J112_15195.
  UDP-L-arabinose <=> UDP-L-arabinofuranose (R09009, EC 5.4.99.9). Catalysed by UDP-galactopyranose mutase: J112_20475.
  sn-Glycerol 3-phosphate <=> Glycerol. sn-Glycerol 3-phosphate + H2O <=> Glycerol + Orthophosphate (R00841, EC 3.1.3.21). Catalysed by glycerol-1-phosphatase: J112_09030.
  sn-Glycerol 3-phosphate <=> Glycerone phosphate. sn-Glycerol 3-phosphate + NAD+ <=> Glycerone phosphate + NADH + H+ (R00842, EC 1.1.1.94). Catalysed by glycerol-3-phosphate dehydrogenase (NAD(P)+): J112_03020, gpsA (J112_15965).
  sn-Glycerol 3-phosphate <=> Glycerone phosphate. sn-Glycerol 3-phosphate + NADP+ <=> Glycerone phosphate + NADPH + H+ (R00844, EC 1.1.1.94). Catalysed by glycerol-3-phosphate dehydrogenase (NAD(P)+): J112_03020, gpsA.
  sn-Glycerol 3-phosphate <=> Glycerol. ATP + Glycerol <=> ADP + sn-Glycerol 3-phosphate (R00847, EC 2.7.1.30). Catalysed by glycerol kinase: glpK (J112_19860).
  sn-Glycerol 3-phosphate <=> Glycerone phosphate. sn-Glycerol 3-phosphate + FAD <=> Glycerone phosphate + FADH2 (R00848, EC 1.1.5.3). Catalysed by glycerol-3-phosphate dehydrogenase: J112_12075, J112_17740.
  Acylglycerone phosphate <=> O-Alkylglycerone phosphate. Acylglycerone phosphate + Long-chain alcohol <=> O-Alkylglycerone phosphate + Long-chain acid anion (R04311, EC 2.5.1.26). Catalysed by alkyldihydroxyacetonephosphate synthase: J112_12085, J112_16655.
